One subsystem of AGORA2 Pseudomonas aeruginosa M18, a genome-scale metabolic model of Pseudomonas aeruginosa M18, version 2.01: 18 reactions and 49 genes.
Reactions are grouped by the subsystem they have in other AGORA2 strains.

1. N,N-Dimethylformamide amidohydrolase
   DMF|N,N-Dimethylmethanamide|N,N-Dimethylformamide + H2O ⇌ Dimethylamine + Formate  (cytoplasm)
   Genes: PAM18_RS02245

2. Formate Dehydrogenase, EC 1.2.1.2
   Formate + NAD+ → CO2 + NADH  (cytoplasm)
   Genes: PAM18_RS25185 or PAM18_RS25195 or PAM18_RS25200 or PAM18_RS25190 or PAM18_RS27090 or PAM18_RS27085

3. formamidase, EC 3.5.1.49
   Formamide + H2O → Formate + Ammonium  (cytoplasm)

4. Glycoaldehyde:CO2 ligase, EC 4.1.1.40
   CO2 + glycolaldehyde → H+ + 3-hydroxypyruvate  (cytoplasm)
   Genes: WP_003084072.1 or PAM18_RS23380 or PAM18_RS01150

5. hydroxypyruvate isomerase, EC 5.3.1.22
   3-hydroxypyruvate ⇌ 2-Hydroxy-3-oxopropanoate  (cytoplasm)
   Genes: PAM18_RS18580 or WP_003087181.1 or PAM18_RS02785

6. tartronate semialdehyde reductase irreversible
   2-Hydroxy-3-oxopropanoate + H+ + NADH → D-glycerate + NAD+  (cytoplasm)
   Genes: WP_003118701.1 or PAM18_RS18585 or PAM18_RS17790 or PAM18_RS08490 or PAM18_RS08490 or PAM18_RS18585 or WP_003118701.1 or PAM18_RS17790

7. Glycerate Kinase, EC 2.7.1.165, 2.7.1.31
   ATP + D-glycerate → D-Glycerate 2-phosphate + ADP + H+  (cytoplasm)
   Genes: WP_014603443.1 or PAM18_RS28810

8. tartronate semialdehyde reductase, NADP, EC 1.1.1.60
   2-Hydroxy-3-oxopropanoate + H+ + NADPH ⇌ D-glycerate + NADP+  (cytoplasm)
   Genes: PAM18_RS17790 or WP_003118701.1 or PAM18_RS18585 or PAM18_RS08490 or PAM18_RS18585 or WP_003118701.1 or PAM18_RS17790 or PAM18_RS08490

9. Glyoxylate synthase, reversible, EC 2.3.3.9
   CoA + H+ + L-malate ⇌ Acetyl-CoA + glyoxylate + H2O  (cytoplasm)
   Genes: 941193.4.505_45.peg

10. glyoxalate carboligase, EC 4.1.1.47
   2 glyoxylate + H+ → 2-Hydroxy-3-oxopropanoate + CO2  (cytoplasm)
   Genes: WP_003087182.1 or PAM18_RS18575

11. Glyoxylate Oxidase
   glyoxylate + H2O + NAD+ → 2 H+ + NADH + oxalate(2-)  (cytoplasm)
   Genes: WP_003113043.1 or WP_014603004.1 or PAM18_RS04670 or WP_014602911.1 or PAM18_RS15690 or PAM18_RS01085 or WP_003107137.1 or WP_009313359.1 or WP_003160203.1 or WP_003112672.1 or WP_014603077.1 or WP_003101230.1 or PAM18_RS01845 or WP_003086325.1 or WP_003098285.1 or PAM18_RS27755

12. Glycolate dehydrogenase (NAD), EC 1.1.1.26
   glyoxylate + H+ + NADH → glycolate + NAD+  (cytoplasm)
   Genes: (PAM18_RS05300 and (WP_014603110.1 or PAM18_RS05300)) or PAM18_RS05300 or PAM18_RS24125 or WP_014603318.1

13. Glycolate oxidase, EC 1.1.3.15
   glycolate + O2 → glyoxylate + Hydrogen peroxide  (cytoplasm)
   Genes: PAM18_RS27970 and unknown gene

14. Glycolate Dehydrogenase (NADP), EC 1.1.1.79
   glyoxylate + H+ + NADPH → glycolate + NADP+  (cytoplasm)
   Genes: PAM18_RS05300 and (PAM18_RS05300 or WP_014603110.1)

15. Glycolate oxidase, EC 1.1.3.15
   glycolate + Ubiquinone-8 → glyoxylate + Ubiquinol-8  (cytoplasm)
   Genes: PAM18_RS27970 and PAM18_RS27965 and PAM18_RS27960

16. Glycolate oxidase, EC 1.1.3.15
   glycolate + Menaquinone 8 → glyoxylate + Menaquinol 8  (cytoplasm)
   Genes: PAM18_RS27965 and PAM18_RS27970 and PAM18_RS27960

17. Glycolate oxidase, EC 1.1.3.15
   2-Demethylmenaquinone 8 + glycolate → 2-Demethylmenaquinol 8 + glyoxylate  (cytoplasm)
   Genes: PAM18_RS27965 and PAM18_RS27970 and PAM18_RS27960

18. Phosphoglycolate Phosphatase, EC 3.1.3.18
   2-phosphonatoglycolate(3-) + H2O → glycolate + phosphate  (cytoplasm)
   Genes: PAM18_RS00335 or PAM18_RS03080 or WP_003111503.1 or WP_003099532.1

Subsystem: Glyoxylate and dicarboxylate metabolism